One subsystem of Path2Models BMID000000142465, a genome-scale metabolic model of Nocardiopsis alba (strain ATCC BAA-2165 / BE74): 3 reactions and 7 genes.
The model assigns no subsystems; reactions are grouped by the KEGG pathway of their KEGG reaction, so a group may be only a fragment of its pathway. Arrows are two-way because the pipeline did not curate directions.

reaction | equation | compartment | EC | gene rule | PMID
(3S)-3-hydroxyacyl-CoA hydro-lyase | H2O + 2,3-didehydroadipoyl-CoA <=> 3-hydroxyadipyl-CoA | intracellular | 4.2.1.17 | B005_2460 or B005_2746 | -
(S)-3-hydroxyacyl-CoA:NAD+ oxidoreductase | H(+) + NADH(2-) + 3-oxoadipyl-CoA(5-) <=> 3-hydroxyadipyl-CoA + NAD(+) | intracellular | 1.1.1.157, 1.1.1.35 | B005_0601 or B005_2040 or B005_3224 or B005_5187 | -
6-oxohexanoate:NADP oxidoreductase | H2O + NADP(+) + 6-oxohexanoate <=> 2 H(+) + adipate(2-) + NADPH | intracellular | 1.2.1.4, 1.2.1.63 | B005_1809 | -

Genes: B005_2460, B005_2746, B005_0601, B005_2040, B005_3224, B005_5187, B005_1809

Subsystem: Caprolactam degradation